Path2Models BMID000000141411: Phenylalanine, tyrosine and tryptophan biosynthesis
Organism: Thermoplasma volcanium (strain ATCC 51530 / DSM 4299 / JCM 9571 / NBRC 15438 / GSS1)
28 reactions and 18 genes.
The model assigns no subsystems; reactions are grouped by the KEGG pathway of their KEGG reaction, so a group may be only a fragment of its pathway. Arrows are two-way because the pipeline did not curate directions.

- H2O + D-glyceraldehyde 3-phosphate + L-tryptophan zwitterion ⇌ L-serine + (1S,2R)-1-C-(indol-3-yl)glycerol 3-phosphate(2-) in the intracellular. L-serine hydro-lyase [adding 1-C-(indol-3-yl)glycerol 3-phosphate; L-tryptophan and glyceraldehyde-3-phosphate-forming] (EC 4.2.1.20), encoded by TVG_RS05020 [TVN0931] or TVG_RS05515 [TVN1027].
- indole + D-glyceraldehyde 3-phosphate ⇌ (1S,2R)-1-C-(indol-3-yl)glycerol 3-phosphate(2-) in the intracellular. (1S,2R)-1-C-(indol-3-yl)glycerol 3-phosphate D-glyceraldehyde-3-phosphate-lyase (EC 4.1.2.8, 4.2.1.20), encoded by TVG_RS05515 [TVN1027].
- H(+) + 1-(2-carboxylatophenylamino)-1-deoxy-D-ribulose 5-phosphate(3-) ⇌ CO(2) + H2O + (1S,2R)-1-C-(indol-3-yl)glycerol 3-phosphate(2-) in the intracellular. 1-(2-Carboxyphenylamino)-1-deoxy-D-ribulose-5-phosphate carboxy-lyase(cyclizing) (EC 4.1.1.48), encoded by trpC [TVN1022].
- H(+) + prephenate ⇌ CO(2) + H2O + keto-phenylpyruvate in the intracellular. prephenate hydro-lyase (decarboxylating; phenylpyruvate-forming) (EC 1.3.1.12, 4.2.1.51, 4.2.1.91), encoded by pheA [TVN0861].
- H(+) + L-arogenate(1-) ⇌ CO(2) + H2O + L-phenylalanine in the intracellular. L-arogenate hydro-lyase (decarboxylating; L-phenylalanine-forming) (EC 4.2.1.51, 4.2.1.91), encoded by pheA [TVN0861].
- prephenate + NAD(+) ⇌ NADH(2-) + CO(2) + 3-(4-hydroxyphenyl)pyruvate in the intracellular. Prephenate:NAD+ oxidoreductase(decarboxylating) (EC 1.3.1.12, 1.3.1.43, 1.3.1.52), encoded by TVG_RS07215 [TVN1350].
- 2-oxoglutarate + L-tyrosine zwitterion ⇌ 3-(4-hydroxyphenyl)pyruvate + L-glutamate in the intracellular. L-tyrosine:2-oxoglutarate aminotransferase (EC 2.6.1.1, 2.6.1.5, 2.6.1.57, 2.6.1.9), encoded by TVG_RS05400 [TVN1005] or TVG_RS00400 [TVN0078].
- CO(2) + 3-(4-hydroxyphenyl)pyruvate + NADPH ⇌ NADP(+) + prephenate in the intracellular. Prephenate:NADP+ oxidoreductase(decarboxylating) (EC 1.3.1.13, 1.3.1.43), encoded by TVG_RS07215 [TVN1350].
- H(+) + NADPH + 3-Dehydroshikimate ⇌ NADP(+) + shikimate in the intracellular. Shikimate:NADP+ 3-oxidoreductase (EC 1.1.1.25, 1.1.1.282), encoded by TVG_RS07035 [TVN1317].
- H(+) + 3-phosphoshikimate + ADP ⇌ ATP + shikimate in the intracellular. ATP:shikimate 3-phosphotransferase (EC 2.7.1.71), encoded by TVG_RS07040 [TVN1318].
- 3-Dehydroshikimate + pyrroloquinoline quinol(3-) ⇌ pyrroloquinoline quinone + shikimate in the intracellular. Shikimate:pyrroloquinoline-quinone 3-oxidoreductase (EC 1.1.5.8, 1.1.99.25), encoded by TVG_RS07035 [TVN1317].
- H(+) + NADH(2-) + 3-Dehydroshikimate ⇌ shikimate + NAD(+) in the intracellular. shikimate:NAD+ 3-oxidoreductase (EC 1.1.1.-, 1.1.1.25, 1.1.1.282), encoded by TVG_RS07035 [TVN1317].
- H2O + NAD(+) + L-phenylalanine ⇌ H(+) + NADH(2-) + NH4(+) + keto-phenylpyruvate in the intracellular. L-phenylalanine:NAD+ oxidoreductase (deaminating) (EC 1.4.1.20, 1.4.1.9), encoded by TVG_RS00400 [TVN0078] or TVG_RS05400 [TVN1005].
- H(+) + anthranilate + H2O + pyruvate ⇌ NH4(+) + chorismate(2-) in the intracellular. chorismate pyruvate-lyase (amino-accepting; anthranilate-forming) (EC 4.1.3.27), encoded by TVG_RS05495 [TVN1023] or TVG_RS05500 [TVN1024].
- chorismate(2-) + phosphate ⇌ 5-O-(1-carboxylatovinyl)-3-phosphonatoshikimate in the intracellular. 5-O-(1-Carboxyvinyl)-3-phosphoshikimate phosphate-lyase (chorismate-forming) (EC 4.2.3.5), encoded by aroC [TVN0729].
- 3-phosphoshikimate + phosphoenolpyruvate ⇌ 5-O-(1-carboxylatovinyl)-3-phosphonatoshikimate + phosphate in the intracellular. Phosphoenolpyruvate:3-phosphoshikimate 5-O-(1-carboxyvinyl)-transferase (EC 2.5.1.19), encoded by TVG_RS07045 [TVN1319].
- H(+) + anthranilate + pyruvate + L-glutamate ⇌ chorismate(2-) + L-glutamine zwitterion in the intracellular. Chorismate pyruvate-lyase (amino-accepting) (EC 4.1.3.27), encoded by TVG_RS05495 [TVN1023] or TVG_RS05500 [TVN1024].
- H2O + dioxygen + L-phenylalanine ⇌ NH4(+) + keto-phenylpyruvate + hydrogen peroxide in the intracellular. L-Phenylalanine:oxygen oxidoreductase (deaminating) (EC 1.4.3.2), encoded by TVG_RS00400 [TVN0078] or TVG_RS05400 [TVN1005].
- H(+) + H2O + dioxygen + L-tyrosine zwitterion ⇌ H(+) + NH4(+) + 3-(4-hydroxyphenyl)pyruvate + hydrogen peroxide in the intracellular. L-Tyrosine:oxygen oxidoreductase (deaminating) (EC 1.4.3.2), encoded by TVG_RS00400 [TVN0078] or TVG_RS05400 [TVN1005].
- pyruvate + L-tyrosine zwitterion ⇌ 3-(4-hydroxyphenyl)pyruvate + L-alanine zwitterion in the intracellular. L-tyrosine:pyruvate aminotransferase (EC 2.6.1.58), encoded by TVG_RS00400 [TVN0078] or TVG_RS05400 [TVN1005].
- pyruvate + L-phenylalanine ⇌ keto-phenylpyruvate + L-alanine zwitterion in the intracellular. L-phenylalanine:pyruvate aminotransferase (EC 2.6.1.58), encoded by TVG_RS00400 [TVN0078] or TVG_RS05400 [TVN1005].
- 2-oxoglutarate + L-phenylalanine ⇌ keto-phenylpyruvate + L-glutamate in the intracellular. L-Phenylalanine:2-oxoglutarate aminotransferase (EC 2.6.1.1, 2.6.1.24, 2.6.1.42, 2.6.1.5, 2.6.1.57, 2.6.1.58, 2.6.1.60, 2.6.1.7, 2.6.1.9), encoded by TVG_RS00400 [TVN0078] or TVG_RS05400 [TVN1005].
- H2O + L-tryptophan zwitterion ⇌ indole + L-serine in the intracellular. L-serine hydro-lyase (adding indole; L-tryptophan-forming) (EC 4.2.1.122, 4.2.1.20), encoded by TVG_RS05020 [TVN0931] or TVG_RS05515 [TVN1027].
- H2O + D-erythrose 4-phosphate(2-) + phosphoenolpyruvate ⇌ 7-phospho-2-dehydro-3-deoxy-D-arabino-heptonate + phosphate in the intracellular. Phosphoenolpyruvate:D-erythrose-4-phosphate C-(1-carboxyvinyl)transferase (phosphate hydrolysing, 2-carboxy-2-oxoethyl-forming) (EC 2.5.1.54, 4.1.2.15), encoded by aroF [TVN1351].
- (-)-3-dehydroquinate + phosphate ⇌ 7-phospho-2-dehydro-3-deoxy-D-arabino-heptonate in the intracellular. 2-Dehydro-3-deoxy-D-arabino-heptonate 7-phosphate phosphate-lyase (cyclyzing) (EC 4.2.3.4, 4.6.1.3), encoded by aroB [TVN1316].
- anthranilate + 5-phosphoribosyl diphosphate ⇌ diphosphate(3-) + N-(5-phosphonato-beta-D-ribosyl)anthranilate in the intracellular. N-(5-Phospho-D-ribosyl)anthranilate:pyrophosphate phosphoribosyl-transferase (EC 2.4.2.18), encoded by trpD [TVN1026].
- N-(5-phosphonato-beta-D-ribosyl)anthranilate ⇌ 1-(2-carboxylatophenylamino)-1-deoxy-D-ribulose 5-phosphate(3-) in the intracellular. N-(5-Phospho-beta-D-ribosyl)anthranilate ketol-isomerase (EC 5.3.1.24), encoded by TVG_RS05505 [TVN1025].
- H2O + 3-Dehydroshikimate ⇌ (-)-3-dehydroquinate in the intracellular. 3-Dehydroquinate hydro-lyase (EC 4.2.1.10), encoded by TVG_RS01015 [TVN0194].

Genes: TVG_RS05020, TVG_RS05515, TVG_RS05400, TVG_RS00400, aroF, aroC, trpC, TVG_RS05505, trpD, TVG_RS05495, TVG_RS05500, pheA, TVG_RS07215, TVG_RS07045, TVG_RS07040, TVG_RS07035, TVG_RS01015, aroB